One subsystem of Path2Models BMID000000141706, a genome-scale metabolic model of Midichloria mitochondrii (strain IricVA): 22 reactions and 27 genes.
The model assigns no subsystems; reactions are grouped by the KEGG pathway of their KEGG reaction, so a group may be only a fragment of its pathway. Arrows are two-way because the pipeline did not curate directions.

reaction | equation | compartment | EC | gene rule | PMID
D-fructose-1,6-bisphosphate D-glyceraldehyde-3-phosphate-lyase (glycerone-phosphate-forming) | D-fructofuranose 1,6-bisphosphate(4-) ⇌ D-glyceraldehyde 3-phosphate + glycerone phosphate | intracellular | 4.1.2.13 | midi_01039 or MetaCyc_GI3H_1038_MONOMER | -
D-glyceraldehyde-3-phosphate:NAD+ oxidoreductase (phosphorylating) | H(+) + NADH(2-) + 3-phosphonato-D-glyceroyl phosphate(4-) ⇌ D-glyceraldehyde 3-phosphate + NAD(+) + phosphate | intracellular | 1.2.1.12, 1.2.1.13, 1.2.1.59 | midi_01097 or MetaCyc_GI3H_1096_MONOMER | -
D-glyceraldehyde-3-phosphate aldose-ketose-isomerase | glycerone phosphate ⇌ D-glyceraldehyde 3-phosphate | intracellular | 5.3.1.1 | midi_00286 or MetaCyc_GI3H_287_MONOMER | -
D-glyceraldehyde-3-phosphate:NADP+ oxidoreductase (phosphorylating) | H(+) + 3-phosphonato-D-glyceroyl phosphate(4-) + NADPH ⇌ NADP(+) + D-glyceraldehyde 3-phosphate + phosphate | intracellular | 1.2.1.13, 1.2.1.59 | midi_01097 | -
enzyme N6-(dihydrolipoyl)lysine:NAD+ oxidoreductase | H(+) + NADH(2-) + Enzyme N6-(lipoyl)lysine ⇌ dihydrolipoylprotein + NAD(+) | intracellular | 1.8.1.4 | midi_00078 or midi_00692 or midi_00688 or midi_00690 or midi_00053 or midi_00054 or midi_00077 | -
acetyl-CoA:enzyme N6-(dihydrolipoyl)lysine S-acetyltransferase | dihydrolipoylprotein + acetyl-CoA(4-) ⇌ CoA + [Dihydrolipoyllysine-residue acetyltransferase] S-acetyldihydrolipoyllysine | intracellular | 2.3.1.12 | midi_00077 or midi_00053 or midi_00054 or midi_00078 or midi_00692 | -
R03270 | H(+) + [Dihydrolipoyllysine-residue acetyltransferase] S-acetyldihydrolipoyllysine + Thiamine diphosphate ⇌ 2-Hydroxyethyl-ThPP + Enzyme N6-(lipoyl)lysine | intracellular | 1.2.4.1 | midi_00053 or midi_00054 or midi_00077 or midi_00078 or midi_00692 | -
pyruvate:thiamin diphosphate acetaldehydetransferase (decarboxylating) | H(+) + H(+) + pyruvate + Thiamine diphosphate ⇌ CO(2) + 2-Hydroxyethyl-ThPP | intracellular | 1.2.4.1, 2.2.1.6, 4.1.1.1 | midi_00053 or midi_00054 or midi_00077 or midi_00078 or midi_00692 or MetaCyc_GI3H_54_MONOMER or MetaCyc_GI3H_55_MONOMER | -
pyruvate:ferredoxin 2-oxidoreductase (CoA-acetylating) | H(+) + CO(2) + reduced ferredoxin + acetyl-CoA(4-) ⇌ CoA + oxidized ferredoxin + pyruvate | intracellular | 1.2.7.-, 1.2.7.1 | midi_00053 or midi_00054 or midi_00077 or midi_00078 or midi_00692 | -
ATP:pyruvate 2-O-phosphotransferase | pyruvate + ATP ⇌ H(+) + ADP + phosphoenolpyruvate | intracellular | 2.7.1.40 | midi_00098 | -
2-phospho-D-glycerate hydro-lyase (phosphoenolpyruvate-forming) | H2O + phosphoenolpyruvate ⇌ 2-phospho-D-glycerate | intracellular | 4.2.1.11 | midi_00099 or MetaCyc_GI3H_100_MONOMER | -
2-Phospho-D-glycerate 2,3-phosphomutase | 3-phospho-D-glycerate ⇌ 2-phospho-D-glycerate | intracellular | 5.4.2.1, 5.4.2.4 | midi_00432 or MetaCyc_GI3H_433_MONOMER | -
ATP:oxaloacetate carboxy-lyase (transphosphorylating;phosphoenolpyruvate-forming) | CO(2) + ADP + phosphoenolpyruvate ⇌ ATP + oxaloacetate | intracellular | 4.1.1.49 | - | -
(S)-Lactate:NAD+ oxidoreductase | H(+) + NADH(2-) + pyruvate ⇌ (S)-lactate + NAD(+) | intracellular | 1.1.1.27 | MetaCyc_GI3H_922_MONOMER | -
D-Fructose-1,6-bisphosphate 1-phosphohydrolase | H2O + D-fructofuranose 1,6-bisphosphate(4-) ⇌ beta-D-fructofuranose 6-phosphate(2-) + phosphate | intracellular | 3.1.3.11 | midi_00319 or MetaCyc_GI3H_319_MONOMER | -
alpha-D-Glucose 6-phosphate ketol-isomerase | beta-D-fructofuranose 6-phosphate(2-) ⇌ alpha-D-glucose 6-phosphate(2-) | intracellular | 5.3.1.9 | midi_00765 or MetaCyc_GI3H_764_MONOMER | -
alpha-D-Glucose 6-phosphate ketol-isomerase | alpha-D-glucose 6-phosphate(2-) ⇌ beta-D-glucose 6-phosphate(2-) | intracellular | 5.1.3.15, 5.3.1.9 | midi_00765 | -
D-glucose-6-phosphate aldose-ketose-isomerase | beta-D-fructofuranose 6-phosphate(2-) ⇌ beta-D-glucose 6-phosphate(2-) | intracellular | 5.3.1.9 | midi_00765 or MetaCyc_GI3H_764_MONOMER | -
ATP:D-fructose-6-phosphate 1-phosphotransferase | H(+) + D-fructofuranose 1,6-bisphosphate(4-) + ADP ⇌ ATP + beta-D-fructofuranose 6-phosphate(2-) | intracellular | 2.7.1.11 | midi_00319 | -
ADP:D-fructose-6-phosphate 1-phosphotransferase | H(+) + AMP + D-fructofuranose 1,6-bisphosphate(4-) ⇌ ADP + beta-D-fructofuranose 6-phosphate(2-) | intracellular | 2.7.1.146 | midi_00319 | -
ATP:3-phospho-D-glycerate 1-phosphotransferase | 3-phosphonato-D-glyceroyl phosphate(4-) + ADP ⇌ 3-phospho-D-glycerate + ATP | intracellular | 2.7.2.3 | midi_01098 or MetaCyc_GI3H_1097_MONOMER | -
D-glucose 1-epimerase | beta-D-glucose ⇌ alpha-D-glucose | intracellular | 5.1.3.3 | - | -

Genes: midi_01039, MetaCyc_GI3H_1038_MONOMER, midi_00053, midi_00054, midi_00077, midi_00078, midi_00692, MetaCyc_GI3H_54_MONOMER, MetaCyc_GI3H_55_MONOMER, midi_00099, MetaCyc_GI3H_100_MONOMER, midi_00432, MetaCyc_GI3H_433_MONOMER, midi_01097, MetaCyc_GI3H_1096_MONOMER, midi_00286, MetaCyc_GI3H_287_MONOMER, midi_00319, MetaCyc_GI3H_319_MONOMER, midi_00765, MetaCyc_GI3H_764_MONOMER, midi_00688, midi_00690, midi_01098, MetaCyc_GI3H_1097_MONOMER, midi_00098, MetaCyc_GI3H_922_MONOMER

Subsystem: Glycolysis / Gluconeogenesis